One subsystem of AGORA2 Myroides odoratimimus CCUG 12901, a genome-scale metabolic model of Myroides odoratimimus CCUG 12901, version 2.01: 5 reactions and 6 genes.
Reactions are grouped by the subsystem they have in other AGORA2 strains.

1. 8-amino-7-oxononanoate synthase, EC 2.3.1.47
   L-alanine + proton + Pimeloyl-CoA <-> 8-Amino-7-oxononanoate + Carbon dioxide + Coenzyme A  (cytoplasm)
   Genes: HMPREF9714_RS11225

2. adenosylmethionine-8-amino-7-oxononanoate transaminase, EC 2.6.1.62
   8-Amino-7-oxononanoate + S-Adenosyl-L-methionine <-> S-Adenosyl-4-methylthio-2-oxobutanoate + 7,8-Diaminononanoate  (cytoplasm)
   Genes: HMPREF9714_RS11215

3. dethiobiotin synthase, EC 6.3.3.3
   ATP + Carbon dioxide + 7,8-Diaminononanoate -> ADP + Dethiobiotin + 3 proton + hydrogenphosphate  (cytoplasm)
   Genes: HMPREF9714_RS11220

4. Biotin synthase, EC 2.8.1.6
   S-Adenosyl-L-methionine + Dethiobiotin + Sulfur -> Biotin + 5-Deoxyadenosine + proton + L-methionine  (cytoplasm)
   Genes: HMPREF9714_RS06435

5. biotin-carboxyl-carrier-protein:carbon-dioxide ligase (ADP-forming)
   Holocarboxylase (biotin covalent bound to Lys residue of apoC) + ATP + Bicarbonate -> ADP + Carboxybiotin-carboxyl-carrier protein + proton + hydrogenphosphate  (cytoplasm)
   Genes: HMPREF9714_RS01695 and unknown gene and HMPREF9714_RS01700 and unknown gene

Subsystem: Biotin metabolism